One subsystem of Gut microbiome atlas model msp_0003, a genome-scale metabolic model of Bacteroides cellulosilyticus (metagenomic species pangenome msp_0003): 6 reactions.
The model file names no subsystems; reactions are grouped by the subsystem or pathway that their identifiers have in BiGG, VMH, KEGG or MetaCyc, so a group may be only a fragment of its pathway.

- Phosphate + Acetyl-CoA + H+ ⇌ CoA + Acetylphosphate in the cytosol. Acetyl-CoA:orthophosphate acetyltransferase (EC 2.3.1.8), no gene assigned.
- ADP + Acetylphosphate → ATP + Acetate + H+ in the cytosol. ATP:acetate phosphotransferase (EC 2.7.2.1, 2.7.2.15), no gene assigned.
- H+ + L-Cysteate → CO2 + Taurine in the cytosol. 3-Sulfoalanine carboxy-lyase (EC 4.1.1.15, 4.1.1.29), no gene assigned.
- Pyruvate + Taurine ⇌ L-Alanine + Sulfoacetaldehyde in the cytosol. taurine:pyruvate aminotransferase (EC 2.6.1.77), no gene assigned.
- H+ + Taurine + (5-L-Glutamyl)-peptide ⇌ 5-Glutamyl-taurine + Peptide in the cytosol. (5-Glutamyl)-peptide:amino-acid 5-glutamyltransferase (EC 2.3.2.2), no gene assigned.
- H+ + 3-Sulfinoalanine → CO2 + Hypotaurine in the cytosol. 3-Sulfino-L-alanine carboxy-lyase (EC 4.1.1.15, 4.1.1.29), no gene assigned.

Subsystem: Taurine and hypotaurine metabolism